Phosphatidylcholine Biosynthesis PC(20:0/18:2(9Z,12Z)) (SMP0014571, PW015442)

Organism: Homo sapiens
Category: Metabolite Pathway / Metabolic

Summary:
Phosphatidylcholines (PC) are a class of phospholipids that incorporate a phosphocholine headgroup into a diacylglycerol backbone. They are the most abundant phospholipid in eukaryotic cell membranes and has both structural and signalling roles. In eukaryotes, there exist two phosphatidylcholine biosynthesis pathways: the Kennedy pathway and the methylation pathway. The Kennedy pathway begins with the direct phosphorylation of free choline into phosphocholine followed by conversion into CDP-choline and subsequently phosphatidylcholine. It is the major synthesis route in animals. The methylation pathway involves the 3 successive methylations of phosphatidylethanolamine to form phosphatidylcholine. The first reaction of the Kennedy pathway involves the cytosol-localized enzyme choline/ethanolamine kinase catalyzing the conversion of choline into phosphocholine. Second, choline-phosphate cytidylyltransferase, localized to the endoplasmic reticulum membrane, catalyzes the conversion of phosphocholine to CDP-choline. Last, choline/ethanolaminephosphotransferase catalyzes phosphatidylcholine biosynthesis from CDP-choline. It requires either magnesium or manganese ions as cofactors. A parallel Kennedy pathway forms phosphatidylethanolamine from ethanolamine - the only difference being a different enzyme, ethanolamine-phosphate cytidylyltransferase, catalyzing the second step. Phosphatidylethanolamine is also synthesized from phosphatidylserine in the mitochondrial membrane by phosphatidylserine decarboxylase. Phosphatidylethanolamine funnels into the methylation pathway in which phosphatidylethanolamine N-methyltransferase (PEMT) then catalyzes three sequential N-methylation steps to convert phosphatidylethanolamine to phosphatidylcholine. PEMT uses S-adenosyl-L-methionine as a methyl donor.

Steps:
1. PS(20:0/18:2(9Z,12Z)) => Carbon dioxide + PE(20:0/18:2(9Z,12Z)); enzyme: Phosphatidylserine decarboxylase proenzyme (PISD)
2. PE(20:0/18:2(9Z,12Z)) + S-Adenosylmethionine => S-Adenosylhomocysteine + PE-NMe(20:0/18:2(9Z,12Z)); enzyme: Phosphatidylethanolamine N-methyltransferase (PEMT)
3. PE-NMe(20:0/18:2(9Z,12Z)) + S-Adenosylmethionine => S-Adenosylhomocysteine + PE-NMe2(20:0/18:2(9Z,12Z)); enzyme: Phosphatidylethanolamine N-methyltransferase (PEMT); EC 2.1.1.71
4. PE-NMe2(20:0/18:2(9Z,12Z)) + S-Adenosylmethionine => S-Adenosylhomocysteine + PC(20:0/18:2(9Z,12Z)); enzyme: Phosphatidylethanolamine N-methyltransferase (PEMT); EC 2.1.1.71
5. Ethanolamine + Adenosine triphosphate => Adenosine diphosphate + Hydrogen Ion + O-Phosphoethanolamine; enzyme: Choline kinase alpha (CHKA); EC 2.7.1.82
6. Cytidine triphosphate + O-Phosphoethanolamine => CDP-Ethanolamine + Pyrophosphate; enzyme: Ethanolamine-phosphate cytidylyltransferase (PCYT2); EC 2.7.7.14
7. CDP-Ethanolamine + DG(20:0/18:2(9Z,12Z)/0:0) => Cytidine monophosphate + PE(20:0/18:2(9Z,12Z)); enzyme: Choline/ethanolaminephosphotransferase 1 (CEPT1)
8. Choline + Adenosine triphosphate => Adenosine diphosphate + Phosphorylcholine; enzyme: Choline kinase alpha (CHKA)
9. Cytidine triphosphate + Phosphorylcholine => CDP-Choline + Pyrophosphate; enzyme: Choline-phosphate cytidylyltransferase A (PCYT1A); EC 2.7.7.15
10. CDP-Choline + DG(20:0/18:2(9Z,12Z)/0:0) => Cytidine monophosphate + Hydrogen Ion + PC(20:0/18:2(9Z,12Z)); enzyme: Choline/ethanolaminephosphotransferase 1 (CEPT1)

Proteins:
Phosphatidylethanolamine N-methyltransferase (PEMT, Q9UBM1); Phosphatidylserine decarboxylase proenzyme (PISD, Q9UG56); Ethanolamine-phosphate cytidylyltransferase (PCYT2, Q99447); Choline/ethanolaminephosphotransferase 1 (CEPT1, Q9Y6K0); Choline kinase alpha (CHKA, P35790); Choline-phosphate cytidylyltransferase A (PCYT1A, P49585)

Metabolites:
Adenosine diphosphate; Adenosine triphosphate; CDP-Choline; CDP-Ethanolamine; Carbon dioxide; Choline; Cytidine monophosphate; Cytidine triphosphate; DG(20:0/18:2(9Z,12Z)/0:0); Ethanolamine; Hydrogen Ion; O-Phosphoethanolamine; PC(20:0/18:2(9Z,12Z)); PE(20:0/18:2(9Z,12Z)); PE-NMe(20:0/18:2(9Z,12Z)); PE-NMe2(20:0/18:2(9Z,12Z)); PS(20:0/18:2(9Z,12Z)); Phosphorylcholine; Pyrophosphate; S-Adenosylhomocysteine; S-Adenosylmethionine

References:
PMID 19915674, PMID 22791820, PMID 10893425, PMID 24387990, PMID 24387991, PMID 7918629, PMID 9083101, PMID 14702039